Pathway: Styrene degradation - Halomonas sp. FeN2
KEGG pathway hafn00643
Organism: Halomonas sp. FeN2 (Prokaryotes > Bacteria > other Gammaproteobacteria > Halomonas)
Derived from the reference map by orthology, which does not show that the pathway is active here.
Only part of this genome's gene assignments is listed here.
Class: Metabolism > Xenobiotics biodegradation and metabolism

Reactions
  Homogentisate => 4-Maleylacetoacetate. Homogentisate + Oxygen <=> 4-Maleylacetoacetate (R02519, EC 1.13.11.5). Catalysed by homogentisate 1,2-dioxygenase: hmgA (KF947_09430).
  4-Maleylacetoacetate <=> 4-Fumarylacetoacetate (R03181, EC 5.2.1.2). Catalysed by maleylacetoacetate isomerase: maiA (KF947_09440).
  4-Fumarylacetoacetate => Fumarate + Acetoacetate. Acetoacetate + Fumarate <=> 4-Fumarylacetoacetate + H2O (R01364, EC 3.7.1.2). Catalysed by fumarylacetoacetate (FAA) hydrolase: KF947_09435.
  Acrylic acid => Propenoyl-CoA. Acetyl-CoA + Acrylic acid <=> Acetate + Propenoyl-CoA (R05509, EC 2.8.3.12). Catalysed by glutaconate CoA-transferase, subunit A: KF947_10870; glutaconate CoA-transferase, subunit B: KF947_10865.
  Acrylamide => Acrylic acid. Acrylic acid + Ammonia <=> Acrylamide + H2O (R05551, EC 3.5.1.4). Catalysed by amidase: KF947_09060.
  Phenylacetaldehyde => Phenylacetic acid. Phenylacetaldehyde + NAD+ + H2O <=> Phenylacetic acid + NADH + H+ (R02536, EC 1.2.1.39). Catalysed by phenylacetaldehyde dehydrogenase: KF947_09105, KF947_09310.
  2-Phenylacetamide => Phenylacetic acid. 2-Phenylacetamide + H2O <=> Phenylacetic acid + Ammonia (R02540, EC 3.5.1.4). Catalysed by amidase: KF947_09060.
